Cardiolipin Biosynthesis CL(14:0/18:2(9Z,12Z)/22:5(7Z,10Z,13Z,16Z,19Z)/22:6(4Z,7Z,10Z,13Z,16Z,19Z)) (SMP0201268)

Organism: Homo sapiens
Category: Metabolic

Description
Cardiolipin (CL) is an important component of the inner mitochondrial membrane where it constitutes about 20% of the total lipid composition. It is essential for the optimal function of numerous enzymes that are involved in mitochondrial energy metabolism (Wikipedia). Cardiolipin biosynthesis occurs mainly in the mitochondria, but there also exists an alternative synthesis route for CDP-diacylglycerol that takes place in the endoplasmic reticulum. This second route may supplement this pathway. All membrane-localized enzymes are coloured dark green in the image. First, dihydroxyacetone phosphate (or glycerone phosphate) from glycolysis is used by the cytosolic enzyme glycerol-3-phosphate dehydrogenase [NAD(+)] to synthesize sn-glycerol 3-phosphate. Second, the mitochondrial outer membrane enzyme glycerol-3-phosphate acyltransferase esterifies an acyl-group to the sn-1 position of sn-glycerol 3-phosphate to form 1-acyl-sn-glycerol 3-phosphate (lysophosphatidic acid or LPA). Third, the enzyme 1-acyl-sn-glycerol-3-phosphate acyltransferase converts LPA into phosphatidic acid (PA or 1,2-diacyl-sn-glycerol 3-phosphate) by esterifying an acyl-group to the sn-2 position of the glycerol backbone. PA is then transferred to the inner mitochondrial membrane to continue cardiolipin synthesis. Fourth, magnesium-dependent phosphatidate cytidylyltransferase catalyzes the conversion of PA into CDP-diacylglycerol. Fifth, CDP-diacylglycerol--glycerol-3-phosphate 3-phosphatidyltransferase synthesizes phosphatidylglycerophosphate (PGP). Sixth, phosphatidylglycerophosphatase and protein-tyrosine phosphatase dephosphorylates PGP to form phosphatidylglycerol (PG). Last, cardiolipin synthase catalyzes the synthesis of cardiolipin by transferring a phosphatidyl group from a second CDP-diacylglycerol to PG. It requires a divalent metal cation cofactor.

References
PMID 16678169, PMID 21173190, PMID 22409430, PMID 16460752, PMID 24549054, PMID 7772607, PMID 14702039, PMID 17974005